One subsystem of Streptococcus_ratti_FA-1_=_DSM_20564_SEED_model (opencobra/COBRA.papers), a genome-scale metabolic model of Streptococcus ratti: 6 reactions and 6 genes.
The model file names no subsystems; reactions are grouped by the subsystem or pathway that their identifiers have in BiGG, VMH, KEGG or MetaCyc, so a group may be only a fragment of its pathway.

1. dTTP:alpha-D-glucose-1-phosphate thymidylyltransferase, EC 2.7.7.24
   Glucose-1-phosphate + TTP ⇌ PPi + dTDPglucose  (cytosol_0)
   Genes: SRA_RS06160

2. dTDPglucose 4,6-hydro-lyase, EC 4.2.1.46
   dTDPglucose → H2O + dTDP-4-oxo-6-deoxy-D-glucose  (cytosol_0)
   Genes: SRA_RS06145

3. dTDP-4-dehydro-6-deoxy-D-glucose 3,5-epimerase, EC 5.1.3.13
   dTDP-4-oxo-6-deoxy-D-glucose ⇌ dTDP-4-oxo-L-rhamnose  (cytosol_0)
   Genes: SRA_RS06155

4. dTDP-6-deoxy-L-mannose:NADP+ 4-oxidoreductase, EC 1.1.1.133
   NADP + dTDP-rhamnose ⇌ NADPH + H+ + dTDP-4-oxo-L-rhamnose  (cytosol_0)
   Genes: SRA_RS03880

5. 1D myo Inositol 3 phosphate phosphohydrolase, EC 3.1.3.25
   H2O + Inositol 3-phosphate → Phosphate + L-Inositol  (cytosol_0)
   Genes: SRA_RS05310

6. ATP:D-glucose 6-phosphotransferase, EC 2.7.1.1, 2.7.1.2
   ATP + D-Glucose ⇌ ADP + H+ + D-glucose-6-phosphate  (cytosol_0)
   Genes: SRA_RS00325

Genes: SRA_RS06155, SRA_RS06145, SRA_RS06160, SRA_RS05310, SRA_RS00325, SRA_RS03880

Subsystem: Streptomycin biosynthesis